One subsystem of Path2Models BMID000000141611, a genome-scale metabolic model of Xanthomonas oryzae pv. oryzae (strain KACC10331 / KXO85): 25 reactions and 24 genes.
The model assigns no subsystems; reactions are grouped by the KEGG pathway of their KEGG reaction, so a group may be only a fragment of its pathway. Arrows are two-way because the pipeline did not curate directions.

1. D-fructose-1,6-bisphosphate D-glyceraldehyde-3-phosphate-lyase (glycerone-phosphate-forming), EC 4.1.2.13
   D-fructofuranose 1,6-bisphosphate(4-) <=> D-glyceraldehyde 3-phosphate + glycerone phosphate  (intracellular)
   Genes: XOO3412
   KEGG R01068, R01070

2. 2-dehydro-3-deoxy-D-gluconate-6-phosphate D-glyceraldehyde-3-phosphate-lyase, EC 4.1.2.-, 4.1.2.14
   pyruvate + D-glyceraldehyde 3-phosphate <=> 2-dehydro-3-deoxy-6-phosphonato-D-gluconate(3-)  (intracellular)
   Genes: XOO2319
   KEGG R05605

3. ATP:2-dehydro-3-deoxy-D-gluconate 6-phosphotransferase, EC 2.7.1.45
   H(+) + 2-dehydro-3-deoxy-6-phosphonato-D-gluconate(3-) + ADP <=> ATP + 2-dehydro-3-deoxy-D-gluconate  (intracellular)
   Genes: XOO0028
   KEGG R01541

4. 6-Phospho-D-gluconate hydro-lyase(2-dehydro-3-deoxy-6-phospho-D-gluconate-forming), EC 4.2.1.12
   H2O + 2-dehydro-3-deoxy-6-phosphonato-D-gluconate(3-) <=> 6-phosphonatooxy-D-gluconate  (intracellular)
   Genes: XOO2317
   KEGG R02036

5. 6-phospho-D-gluconate:NADP+ 2-oxidoreductase (decarboxylating), EC 1.1.1.-, 1.1.1.44
   CO(2) + D-ribulose 5-phosphate(2-) + NADPH <=> 6-phosphonatooxy-D-gluconate + NADP(+)  (intracellular)
   Genes: XOO3939
   KEGG R01528

6. 6-Phospho-D-glucono-1,5-lactone lactonohydrolase, EC 3.1.1.31
   H2O + 6-O-phosphono-D-glucono-1,5-lactone <=> H(+) + 6-phosphonatooxy-D-gluconate  (intracellular)
   Genes: XOO2316
   KEGG R02035

7. ATP:D-Gluconate 6-phosphotransferase, EC 2.7.1.12
   H(+) + 6-phosphonatooxy-D-gluconate + ADP <=> ATP + D-gluconate  (intracellular)
   Genes: XOO0332
   KEGG R01737

8. D-Glucono-1,5-lactone lactonohydrolase, EC 3.1.1.17
   H2O + D-glucono-1,5-lactone <=> H(+) + D-gluconate  (intracellular)
   Genes: XOO4276
   KEGG R01519

9. D-gluconate:NADP+ 2-oxidoreductase, EC 1.1.1.215
   H(+) + 2-dehydro-D-gluconate + NADPH <=> D-gluconate + NADP(+)  (intracellular)
   Genes: XOO3260
   KEGG R01739

10. D-Gluconate:(acceptor) 2-oxidoreductase, EC 1.1.99.3
   H(+) + D-gluconate + FAD <=> H(+) + FADH2 + 2-dehydro-D-gluconate  (intracellular)
   Genes: XOO3260
   KEGG R01741

11. D-glucose-6-phosphate:NADP+ 1-oxidoreductase, EC 1.1.1.49
   H(+) + 6-O-phosphono-D-glucono-1,5-lactone + NADPH <=> NADP(+) + beta-D-glucose 6-phosphate(2-)  (intracellular)
   Genes: XOO0467 or XOO2314
   KEGG R00835, R02736

12. alpha-D-Glucose 6-phosphate ketol-isomerase, EC 5.1.3.15, 5.3.1.9
   alpha-D-glucose 6-phosphate(2-) <=> beta-D-glucose 6-phosphate(2-)  (intracellular)
   Genes: XOO2360 or XOO0288
   KEGG R02739

13. Sedoheptulose-7-phosphate:D-glyceraldehyde-3-phosphate glycolaldehyde transferase, EC 2.2.1.1
   sedoheptulose 7-phosphate(2-) + D-glyceraldehyde 3-phosphate <=> D-xylulose 5-phosphate(2-) + D-ribose 5-phosphate  (intracellular)
   Genes: XOO1176
   KEGG R01641

14. ATP:D-ribose-5-phosphate diphosphotransferase, EC 2.7.6.1
   H(+) + AMP + 5-phosphoribosyl diphosphate <=> ATP + D-ribose 5-phosphate  (intracellular)
   Genes: XOO3603
   KEGG R01049

15. ATP:D-ribose 5-phosphotransferase, EC 2.7.1.15
   H(+) + ADP + D-ribose 5-phosphate <=> ATP + beta-D-ribose  (intracellular)
   Genes: XOO3785
   KEGG R01051

16. D-ribose-5-phosphate aldose-ketose-isomerase, EC 5.3.1.20, 5.3.1.6
   D-ribulose 5-phosphate(2-) <=> D-ribose 5-phosphate  (intracellular)
   Genes: XOO0264 or XOO1127
   KEGG R01056

17. D-Ribose 1,5-phosphomutase, EC 5.4.2.2, 5.4.2.7
   alpha-D-ribose 1-phosphate(2-) <=> D-ribose 5-phosphate  (intracellular)
   Genes: XOO0498 or XOO0797
   KEGG R01057

18. D-Ribulose-5-phosphate 3-epimerase, EC 5.1.3.1
   D-xylulose 5-phosphate(2-) <=> D-ribulose 5-phosphate(2-)  (intracellular)
   Genes: XOO4052
   KEGG R01529

19. D-Fructose 6-phosphate:D-glyceraldehyde-3-phosphate glycolaldehyde transferase, EC 2.2.1.1
   D-xylulose 5-phosphate(2-) + D-erythrose 4-phosphate(2-) <=> D-glyceraldehyde 3-phosphate + beta-D-fructofuranose 6-phosphate(2-)  (intracellular)
   Genes: XOO1176
   KEGG R01067, R01830

20. sedoheptulose-7-phosphate:D-glyceraldehyde-3-phosphate glyceronetransferase, EC 2.2.1.2
   D-erythrose 4-phosphate(2-) + beta-D-fructofuranose 6-phosphate(2-) <=> sedoheptulose 7-phosphate(2-) + D-glyceraldehyde 3-phosphate  (intracellular)
   Genes: XOO3649
   KEGG R01827, R08575

21. ATP:D-fructose-6-phosphate 1-phosphotransferase, EC 2.7.1.11
   H(+) + D-fructofuranose 1,6-bisphosphate(4-) + ADP <=> ATP + beta-D-fructofuranose 6-phosphate(2-)  (intracellular)
   Genes: XOO0962 or XOO0015
   KEGG R00756, R04779

22. D-Fructose-1,6-bisphosphate 1-phosphohydrolase, EC 3.1.3.11
   H2O + D-fructofuranose 1,6-bisphosphate(4-) <=> beta-D-fructofuranose 6-phosphate(2-) + phosphate  (intracellular)
   Genes: XOO0015 or XOO0962
   KEGG R00762, R04780

23. alpha-D-Glucose 6-phosphate ketol-isomerase, EC 5.3.1.9
   beta-D-fructofuranose 6-phosphate(2-) <=> alpha-D-glucose 6-phosphate(2-)  (intracellular)
   Genes: XOO2360
   KEGG R02740

24. ADP:D-fructose-6-phosphate 1-phosphotransferase, EC 2.7.1.146
   H(+) + AMP + D-fructofuranose 1,6-bisphosphate(4-) <=> ADP + beta-D-fructofuranose 6-phosphate(2-)  (intracellular)
   Genes: XOO0015 or XOO0962
   KEGG R05805, R09084

25. R02750, EC 2.7.1.15
   H(+) + 2-deoxy-D-ribofuranose 5-phosphate(2-) + ADP <=> ATP + Deoxyribose  (intracellular)
   Genes: XOO3785
   KEGG R02750

Genes: XOO3412, XOO0962, XOO0015, XOO2360, XOO0288, XOO2319, XOO3785, XOO3603, XOO1176, XOO0264, XOO1127, XOO4052, XOO3939, XOO2316, XOO0467, XOO2314, XOO0028, XOO2317, XOO0332, XOO4276, XOO3649, XOO0498, XOO0797, XOO3260

Subsystem: Pentose phosphate pathway